Galactose metabolism in Methylocystis bryophila
Subsystem of mbry_add_from_modelseed_5 (xinlia/BuildGEM), a genome-scale metabolic model of Methylocystis bryophila. It holds 8 reactions.
The model file names no subsystems; reactions are grouped by the subsystem or pathway that their identifiers have in BiGG, VMH, KEGG or MetaCyc, so a group may be only a fragment of its pathway.

reaction | equation | compartment | EC | gene rule | PMID
ATP:D-tagatose-6-phosphate 1-phosphotransferase | D-Tagatose 6-phosphate + ATP <=> D-Tagatose 1,6-biphosphate + ADP + H+ | cytosol | 2.7.1.11, 2.7.1.144, 2.7.1.56 | - | -
CTP:D-Tagatose 6-phosphate 1-phosphotransferase | CTP + D-Tagatose 6-phosphate <=> H+ + CDP_c + D-Tagatose 1,6-biphosphate | cytosol | 2.7.1.11 | - | -
UTP:D-Tagatose 6-phosphate 1-phosphotransferase | UTP + D-Tagatose 6-phosphate <=> UDP + H+ + D-Tagatose 1,6-biphosphate | cytosol | 2.7.1.11 | - | -
ITP:D-Tagatose 6-phosphate 1-phosphotransferase | ITP + D-Tagatose 6-phosphate <=> H+ + IDP + D-Tagatose 1,6-biphosphate | cytosol | 2.7.1.11 | - | -
UDPglucose 4-epimerase | UDP-glucose <=> UDP-galactose | cytosol | 5.1.3.2 | - | -
UDPglucose:alpha-D-galactose-1-phosphate uridylyltransferase | UDP-glucose + D-Galactose 1-phosphate <=> UDP-galactose + Glucose-1-phosphate | cytosol | 2.7.7.12 | - | -
Galactan galactohydrolase | H2O => Galactose | cytosol | 3.2.1.145, 3.2.1.23, 3.2.1.M17 | - | -
ATP:D-galactose 1-phosphotransferase | ATP + Galactose => D-Galactose 1-phosphate + ADP + H+ | cytosol | 2.7.1.6 | - | -